A KEGG organism pathway
Organism: Capsicum annuum (peppers) (Eukaryotes > Plants > Eudicots > Nightshade family) (part 12 of 14)
The steps and any description are KEGG's general ones. This genome's genes are matched to them by orthology.

Further reactions
  D-myo-Inositol 1,4,5-trisphosphate <=> 1D-myo-Inositol 1,4-bisphosphate. D-myo-Inositol 1,4,5-trisphosphate + H2O <=> 1D-myo-Inositol 1,4-bisphosphate + Orthophosphate (R03394, EC 3.1.3.56). Catalysed by type I inositol polyphosphate 5-phosphatase IP5P1/2: 107850851, 107869212.
  1D-myo-Inositol 1,4-bisphosphate <=> myo-Inositol 4-phosphate. 1D-myo-Inositol 1,4-bisphosphate + H2O <=> myo-Inositol 4-phosphate + Orthophosphate (R03393, EC 3.1.3.57). Catalysed by 3'(2'), 5'-bisphosphate nucleotidase / inositol polyphosphate 1-phosphatase: 107851478.
  myo-Inositol 4-phosphate <=> myo-Inositol. myo-Inositol 4-phosphate + H2O <=> myo-Inositol + Orthophosphate (R01186, EC 3.1.3.25). Catalysed by myo-inositol-1(or 4)-monophosphatase: 107858915; inositol-phosphate phosphatase / L-galactose 1-phosphate phosphatase: 107851391, 107870111; inositol-phosphate phosphatase / L-galactose 1-phosphate phosphatase / histidinol-phosphatase: 107840437.
  D-myo-Inositol 1,4,5-trisphosphate <=> 1D-myo-Inositol 1,3,4,5-tetrakisphosphate. 1D-myo-Inositol 1,3,4,5-tetrakisphosphate + H2O <=> D-myo-Inositol 1,4,5-trisphosphate + Orthophosphate (R03434, EC 3.1.3.62). Catalysed by multiple inositol-polyphosphate phosphatase / 2,3-bisphosphoglycerate 3-phosphatase: 107871120.
  1D-myo-Inositol 1,3,4,5-tetrakisphosphate <=> 1D-myo-Inositol 1,3,4-trisphosphate. ATP + 1D-myo-Inositol 1,3,4-trisphosphate <=> ADP + 1D-myo-Inositol 1,3,4,5-tetrakisphosphate (R03428, EC 2.7.1.159). Catalysed by inositol-1,3,4-trisphosphate 5/6-kinase / inositol-tetrakisphosphate 1-kinase: 107850486, 107850725, 107862895, 107862921, 107867306, 107870752, 107875799; inositol-1,3,4-trisphosphate 5/6-kinase: 107847222.
  D-myo-Inositol 1,4,5-trisphosphate <=> 1D-myo-Inositol 1,4,5,6-tetrakisphosphate. ATP + D-myo-Inositol 1,4,5-trisphosphate <=> ADP + 1D-myo-Inositol 1,4,5,6-tetrakisphosphate (R05800, EC 2.7.1.151). Catalysed by inositol-polyphosphate multikinase: 107851080, 107862089.
  1D-myo-Inositol 1,4,5,6-tetrakisphosphate <=> 1D-myo-Inositol 1,3,4,5,6-pentakisphosphate. ATP + 1D-myo-Inositol 1,4,5,6-tetrakisphosphate <=> ADP + 1D-myo-Inositol 1,3,4,5,6-pentakisphosphate (R05801, EC 2.7.1.151). Catalysed by inositol-polyphosphate multikinase: 107851080, 107862089.
  1D-myo-Inositol 3-phosphate <=> myo-Inositol. ATP + myo-Inositol <=> ADP + 1D-myo-Inositol 3-phosphate (R07279, EC 2.7.1.64). Catalysed by 1D-myo-inositol 3-kinase: 107875475.
  Agmatine <=> N-Carbamoylputrescine. Agmatine + H2O <=> N-Carbamoylputrescine + Ammonia (R01416, EC 3.5.3.12). Catalysed by agmatine deiminase: 107850940.
  N-Carbamoylputrescine <=> Putrescine. N-Carbamoylputrescine + H2O <=> Putrescine + CO2 + Ammonia (R01152, EC 3.5.1.53). Catalysed by N-carbamoylputrescine amidase: 107847876.
  4-Aminobutyraldehyde <=> 4-Aminobutanoate. 4-Aminobutyraldehyde + NADP+ + H2O <=> 4-Aminobutanoate + NADPH + H+ (R01986, EC 1.2.1.3). Catalysed by aldehyde dehydrogenase (NAD+): 107848079, 107859921, 107860628, 107862407, 107873002; aldehyde dehydrogenase family 7 member A1: 107861672.
  4-Aminobutyraldehyde <=> 4-Aminobutanoate. 4-Aminobutyraldehyde + NAD+ + H2O <=> 4-Aminobutanoate + NADH + H+ (R02549, EC 1.2.1.3). Catalysed by aldehyde dehydrogenase (NAD+): 107848079, 107859921, 107860628, 107862407, 107873002; aldehyde dehydrogenase family 7 member A1: 107861672.
  Putrescine <=> N-Methylputrescine. S-Adenosyl-L-methionine + Putrescine <=> S-Adenosyl-L-homocysteine + N-Methylputrescine (R01153, EC 2.1.1.53). Catalysed by putrescine N-methyltransferase: 107853101, 107857261.
  N-Methylputrescine <=> 1-Methylpyrrolinium. N-Methylputrescine + Oxygen + H+ <=> 1-Methylpyrrolinium + Hydrogen peroxide + Ammonia (R04027, EC 1.4.3.21). Catalysed by primary-amine oxidase: 107847449, 107854966, 107865519, 107866377, 107866475, 107868486, 107875894.
  Spermidine <=> 1,3-Diaminopropane + 4-Aminobutyraldehyde. Spermidine + Oxygen + H2O <=> 1,3-Diaminopropane + 4-Aminobutyraldehyde + Hydrogen peroxide (R01914, EC 1.5.3.14). Catalysed by polyamine oxidase: 107858653.
  Spermidine <=> Putrescine. Spermidine + Oxygen + H2O <=> Putrescine + 3-Aminopropanal + Hydrogen peroxide (R09077, EC 1.5.3.17). Catalysed by polyamine oxidase: 107841896, 107859655, 107878076.
  3,4-Dihydroxymandelaldehyde <=> 3,4-Dihydroxyphenylethyleneglycol. 3,4-Dihydroxyphenylethyleneglycol + NAD+ <=> 3,4-Dihydroxymandelaldehyde + NADH + H+ (R04880, EC 1.1.1.1). Catalysed by S-(hydroxymethyl)glutathione dehydrogenase / alcohol dehydrogenase: 107842457, 107847267, 107850388, 107866810, 107867453; alcohol dehydrogenase class-P: 107867711, 107869625, 107873027.
  L-Glutamate 5-semialdehyde <=> L-Glutamate. L-Glutamate 5-semialdehyde + NAD+ + H2O <=> L-Glutamate + NADH + H+ (R00245, EC 1.2.1.88). Catalysed by 1-pyrroline-5-carboxylate dehydrogenase: 107875948.
  3'-Phosphoadenylyl sulfate <=> Adenylyl sulfate. 3'-Phosphoadenylyl sulfate + H2O <=> Adenylyl sulfate + Orthophosphate (R00508, EC 3.1.3.7). Catalysed by 3'(2'), 5'-bisphosphate nucleotidase: 107859432, 107859484, 107863787; 3'(2'), 5'-bisphosphate nucleotidase / inositol polyphosphate 1-phosphatase: 107851478.
  alpha-D-Galactose 1-phosphate <=> UDP-alpha-D-galactose. UTP + alpha-D-Galactose 1-phosphate <=> Diphosphate + UDP-alpha-D-galactose (R00502, EC 2.7.7.64). Catalysed by UDP-sugar pyrophosphorylase: 107852493.
  UDP-L-arabinose <=> UDP-L-arabinofuranose (R09009, EC 5.4.99.30). Catalysed by reversibly glycosylated polypeptide / UDP-arabinopyranose mutase: 107845431, 107847778, 107850846, 107858723, 107860426, 107862761.
  Arabinan <=> L-Arabinose. Arabinan + H2O <=> Arabinan + L-Arabinose (R01762, EC 3.2.1.55). Catalysed by alpha-L-arabinofuranosidase: 107843748, 107844039.
  UDP-D-galacturonate <=> Pectin. n UDP-D-galacturonate <=> n UDP + Pectin (R05191, EC 2.4.1.43). Catalysed by alpha-1,4-galacturonosyltransferase: 107840646, 107840823, 107845415, 107845826, 107857069, 107860391, 107867743, 107870084, 107872499, 107875349.
  Lactose <=> alpha-D-Glucose + D-Galactose. Lactose + H2O <=> alpha-D-Glucose + D-Galactose (R01678, EC 3.2.1.23). Catalysed by beta-galactosidase: 107847409; beta-galactosidase: 107876085.
  UDP-alpha-D-galactose <=> alpha-D-Galactosyl-(1->3)-1D-myo-inositol. UDP-alpha-D-galactose + myo-Inositol <=> UDP + alpha-D-Galactosyl-(1->3)-1D-myo-inositol (R01192, EC 2.4.1.123). Catalysed by inositol 3-alpha-galactosyltransferase: 107840427, 107858516, 107859925, 107871163, 107872341.
  alpha-D-Galactosyl-(1->3)-1D-myo-inositol <=> Raffinose. alpha-D-Galactosyl-(1->3)-1D-myo-inositol + Sucrose <=> myo-Inositol + Raffinose (R02411, EC 2.4.1.82). Catalysed by raffinose synthase: 107859669, 107860671, 107862569, 107863572, 107878848.
  Raffinose <=> Sucrose. Raffinose + H2O <=> D-Galactose + Sucrose (R01103, EC 3.2.1.22). Catalysed by alpha-galactosidase: 107862757, 107870414, 107873305.
  Raffinose <=> Melibiose. Raffinose + H2O <=> Melibiose + D-Fructose (R02410, EC 3.2.1.26). Catalysed by beta-fructofuranosidase: 107843263, 107843265, 107843403, 107843683, 107843684, 107854803, 107861717, 107863437, 107867323.
  Melibiose <=> D-Glucose. Melibiose + H2O <=> D-Galactose + D-Glucose (R01101, EC 3.2.1.22). Catalysed by alpha-galactosidase: 107862757, 107870414, 107873305.
  Raffinose <=> Stachyose. alpha-D-Galactosyl-(1->3)-1D-myo-inositol + Raffinose <=> myo-Inositol + Stachyose (R03418, EC 2.4.1.67). Catalysed by stachyose synthetase: 107840322.
  Stachyose <=> D-Gal alpha 1->6D-Gal alpha 1->6D-Glucose. Stachyose + H2O <=> D-Gal alpha 1->6D-Gal alpha 1->6D-Glucose + D-Fructose (R03635, EC 3.2.1.26). Catalysed by beta-fructofuranosidase: 107843263, 107843265, 107843403, 107843683, 107843684, 107854803, 107861717, 107863437, 107867323.
  D-Gal alpha 1->6D-Gal alpha 1->6D-Glucose <=> D-Galactose. D-Gal alpha 1->6D-Gal alpha 1->6D-Glucose + H2O <=> D-Galactose + Melibiose (R05549, EC 3.2.1.22). Catalysed by alpha-galactosidase: 107862757, 107870414, 107873305.
  Raffinose <=> Stachyose. Stachyose + H2O <=> Raffinose + D-Galactose (R03634, EC 3.2.1.22). Catalysed by alpha-galactosidase: 107862757, 107870414, 107873305.
  1-Alkyl-2-acylglycerol <=> 1-Alkyl-2-acylglycerophosphoethanolamine. CDP-ethanolamine + 1-Alkyl-2-acylglycerol <=> CMP + 1-Alkyl-2-acylglycerophosphoethanolamine (R06364, EC 2.7.8.1). Catalysed by ethanolaminephosphotransferase: 107847585.
  sn-Glycerol 3-phosphate <=> Glycerol. sn-Glycerol 3-phosphate + H2O <=> Glycerol + Orthophosphate (R00841, EC 3.1.3.21). Catalysed by (DL)-glycerol-3-phosphatase: 107845974.
  sn-Glycerol 3-phosphate <=> Glycerone phosphate. sn-Glycerol 3-phosphate + NAD+ <=> Glycerone phosphate + NADH + H+ (R00842, EC 1.1.1.8). Catalysed by glycerol-3-phosphate dehydrogenase (NAD+): 107854912, 107858830, 107870033, 107873315.
  sn-Glycerol 3-phosphate <=> Glycerol. ATP + Glycerol <=> ADP + sn-Glycerol 3-phosphate (R00847, EC 2.7.1.30). Catalysed by glycerol kinase: 107862040.
  sn-Glycerol 3-phosphate <=> Glycerone phosphate. sn-Glycerol 3-phosphate + FAD <=> Glycerone phosphate + FADH2 (R00848, EC 1.1.5.3). Catalysed by glycerol-3-phosphate dehydrogenase: 107850902.
  2-Acetyl-1-alkyl-sn-glycero-3-phosphocholine <=> 1-Organyl-2-lyso-sn-glycero-3-phosphocholine. Acetyl-CoA + 1-Organyl-2-lyso-sn-glycero-3-phosphocholine <=> CoA + 2-Acetyl-1-alkyl-sn-glycero-3-phosphocholine (R03437, EC 2.3.1.67). Catalysed by lysophosphatidylcholine acyltransferase / lyso-PAF acetyltransferase: 107867038, 107872567; lysophospholipid acyltransferase: 107849715, 107865980.
  1-Organyl-2-lyso-sn-glycero-3-phosphocholine <=> 1-Radyl-2-acyl-sn-glycero-3-phosphocholine. Acyl-CoA + 1-Organyl-2-lyso-sn-glycero-3-phosphocholine <=> CoA + 1-Radyl-2-acyl-sn-glycero-3-phosphocholine (R03438, EC 2.3.1.23). Catalysed by lysophosphatidylcholine acyltransferase / lyso-PAF acetyltransferase: 107867038, 107872567.
  1-Organyl-2-lyso-sn-glycero-3-phosphocholine <=> 1-Radyl-2-acyl-sn-glycero-3-phosphocholine. 1-Radyl-2-acyl-sn-glycero-3-phosphocholine + H2O <=> 1-Organyl-2-lyso-sn-glycero-3-phosphocholine + Carboxylate (R07387, EC 3.1.1.4). Catalysed by secretory phospholipase A2: 107877999; TAG lipase / steryl ester hydrolase / phospholipase A2 / LPA acyltransferase: 107843863, 107843908.
  1,2-Diacyl-sn-glycerol <=> Phosphatidate. ATP + 1,2-Diacyl-sn-glycerol <=> ADP + Phosphatidate (R02240, EC 2.7.1.107). Catalysed by diacylglycerol kinase (ATP): 107845505, 107851383, 107855115, 107856789, 107857605, 107862289, 107877514.
  1,2-Diacyl-3-beta-D-galactosyl-sn-glycerol <=> 1,2-Diacyl-sn-glycerol. UDP-alpha-D-galactose + 1,2-Diacyl-sn-glycerol <=> UDP + 1,2-Diacyl-3-beta-D-galactosyl-sn-glycerol (R02691, EC 2.4.1.46). Catalysed by 1,2-diacylglycerol 3-beta-galactosyltransferase: 107840795, 107848737, 107877723.
  1,2-Diacyl-sn-glycerol <=> Triacylglycerol. Phospholipid + 1,2-Diacyl-sn-glycerol <=> Lysophospholipid + Triacylglycerol (R05333, EC 2.3.1.158). Catalysed by phospholipid:diacylglycerol acyltransferase: 107848184, 107861698, 107874787, 107875629, 107877860.
  1,2-Diacyl-3-beta-D-galactosyl-sn-glycerol <=> Digalactosyl-diacylglycerol. 1,2-Diacyl-3-beta-D-galactosyl-sn-glycerol + UDP-alpha-D-galactose <=> Digalactosyl-diacylglycerol + UDP (R04469, EC 2.4.1.241). Catalysed by digalactosyldiacylglycerol synthase: 107839149, 107843714, 107845447, 107846342.
  (6E)-8-Hydroxygeraniol <=> (6E)-8-Oxogeranial. (6E)-8-Hydroxygeraniol + 2 NADP+ <=> (6E)-8-Oxogeranial + 2 NADPH + 2 H+ (R08499, EC 1.1.1.324). Catalysed by 8-hydroxygeraniol dehydrogenase: 107849611, 107850273, 107850275, 107850276, 107850278, 107850545, 107850546, 107851765.
  Geranyl diphosphate <=> (-)-Camphene. Geranyl diphosphate <=> (-)-Camphene + Diphosphate (R09972, EC 4.2.3.117). Catalysed by (-)-camphene/tricyclene/(4S)-limonene/myrcene synthase: 107840093.
  delta-Carotene <=> epsilon-Carotene (R07840, EC 5.5.1.18). Catalysed by lycopene epsilon-cyclase: 107840923.
  3-(Methylthio)propanoate <=> 1,2-Dihydroxy-5-(methylthio)pent-1-en-3-one. 1,2-Dihydroxy-5-(methylthio)pent-1-en-3-one + Oxygen <=> 3-(Methylthio)propanoate + Formate + CO (R07363, EC 1.13.11.53). Catalysed by 1,2-dihydroxy-3-keto-5-methylthiopentene dioxygenase: 107856555, 107857076, 107864173.
  Phytic acid <=> 1-Diphosinositol pentakisphosphate. ATP + Phytic acid <=> ADP + 1-Diphosinositol pentakisphosphate (R05799, EC 2.7.4.24). Catalysed by inositol-hexakisphosphate/diphosphoinositol-pentakisphosphate 1-kinase: 107860563, 107867810.
  5-PP-InsP5 <=> 1D-myo-Inositol 1,5-bis(diphosphate) 2,3,4,6-tetrakisphosphate. ATP + 5-PP-InsP5 <=> ADP + 1D-myo-Inositol 1,5-bis(diphosphate) 2,3,4,6-tetrakisphosphate (R08964, EC 2.7.4.24). Catalysed by inositol-hexakisphosphate/diphosphoinositol-pentakisphosphate 1-kinase: 107860563, 107867810.
  Pelargonidin <=> Pelargonidin 3-O-glucoside + UDP. Pelargonidin + UDP-glucose <=> Pelargonidin 3-O-glucoside + UDP (R06534, EC 2.4.1.115). Catalysed by anthocyanidin 3-O-glucosyltransferase: 107843659, 107843660, 107872096, 107876989.
  Lactosylceramide <=> Globotriaosylceramide. H2O + Globotriaosylceramide <=> D-Galactose + Lactosylceramide (R05961, EC 3.2.1.22). Catalysed by alpha-galactosidase: 107862757, 107870414, 107873305.
  Globotriaosylceramide <=> Globoside. H2O + Globoside <=> N-Acetyl-D-galactosamine + Globotriaosylceramide (R05963, EC 3.2.1.52). Catalysed by hexosaminidase: 107843457, 107851365, 107871323.
  Globoside <=> IV4-alpha-Gal-Gb4Cer. UDP-D-galactose + Globoside <=> UDP + IV4-alpha-Gal-Gb4Cer (R11376, EC 2.4.1.228). Catalysed by lactosylceramide 4-alpha-galactosyltransferase: 107846007, 107859407.
  NORint <=> NOR2 antigen. UDP-D-galactose + NORint <=> UDP + NOR2 antigen (R11377, EC 2.4.1.228). Catalysed by lactosylceramide 4-alpha-galactosyltransferase: 107846007, 107859407.
  GM2 <=> GM1. GM1 + H2O <=> GM2 + D-Galactose (R06010, EC 3.2.1.23). Catalysed by beta-galactosidase: 107876085.
  GM3 <=> GM2. GM2 + H2O <=> GM3 + N-Acetyl-D-galactosamine (R06004, EC 3.2.1.52). Catalysed by hexosaminidase: 107843457, 107851365, 107871323.
  Pectate <=> D-Galacturonate. Pectate + H2O <=> D-Galacturonate + Pectate (R01982, EC 3.2.1.15, 3.2.1.67). Catalysed by polygalacturonase: 107840744, 107841903, 107843830, 107849704, 107849730, 107849733, 107850150, 107851416, 107856362, 107861041, 107861947, 107864856, 107869772, 107869773, 107870057, 107872046, 107879773, 124890518; galacturan 1,4-alpha-galacturonidase: 107841923, 107844080, 107847029, 107854126, 107855146, 107857987, 107877359, 124892852.
  Pectate <=> 4-(4-Deoxy-alpha-D-gluc-4-enuronosyl)-D-galacturonate. Pectate <=> 4-(4-Deoxy-alpha-D-gluc-4-enuronosyl)-D-galacturonate + Pectate (R02361, EC 4.2.2.2). Catalysed by pectate lyase: 107842529, 107842949, 107843141, 107848090, 107848183, 107849104, 107850983, 107851462, 107858789, 107858790, 107859610, 107860553, 107860707, 107860826, 107861267, 107862503, 107862632, 107863694, 107864518, 107866520, 107867894, 107870262, 107871435, 107875326, 107875878, 107875945.
  Phosphatidylethanolamine <=> Phosphatidate. Phosphatidylethanolamine + H2O <=> Ethanolamine + Phosphatidate (R02051, EC 3.1.4.4). Catalysed by phospholipase D1/2: 107839653, 107839907, 107842330, 107847709, 107852337, 107852341, 107859829, 107861743, 107861953, 107866274, 107866834, 107872649, 107876031, 107879269; phospholipase D3/4: 107839137.
  Phosphatidylethanolamine <=> Phosphatidylserine. Phosphatidylethanolamine + L-Serine <=> Phosphatidylserine + Ethanolamine (R07376, EC 2.7.8.29). Catalysed by phosphatidylserine synthase 2: 107854102, 107870662.
  CDP-diacylglycerol <=> Phosphatidylglycerophosphate. CDP-diacylglycerol + sn-Glycerol 3-phosphate <=> CMP + Phosphatidylglycerophosphate (R01801, EC 2.7.8.5). Catalysed by CDP-diacylglycerol---glycerol-3-phosphate 3-phosphatidyltransferase: 107850570, 107870332.
  Phosphatidylglycerophosphate <=> Phosphatidylglycerol. Phosphatidylglycerophosphate + H2O <=> Phosphatidylglycerol + Orthophosphate (R02029, EC 3.1.3.27). Catalysed by phosphatidylglycerophosphatase: 107842339, 107864986, 107878481.
  CDP-diacylglycerol + Phosphatidylglycerol <=> Cardiolipin. Phosphatidylglycerol + CDP-diacylglycerol <=> Cardiolipin + CMP (R02030, EC 2.7.8.41). Catalysed by cardiolipin synthase (CMP-forming): 107845658.
  D-Glucose 6-phosphate <=> D-Glucose. ATP + D-Glucose <=> ADP + D-Glucose 6-phosphate (R00299, EC 2.7.1.1). Catalysed by hexokinase: 107840969, 107848321, 107860142, 107861787, 107866897, 107876107.
  D-Glucose 6-phosphate <=> D-Fructose 6-phosphate (R00771, EC 5.3.1.9). Catalysed by glucose-6-phosphate isomerase: 107863463, 107867385.
  D-Glucose 6-phosphate <=> 1D-myo-Inositol 3-phosphate (R07324, EC 5.5.1.4). Catalysed by myo-inositol-1-phosphate synthase: 107850683, 107870994.
  Lactosylceramide <=> Glucosylceramide. Lactosylceramide + H2O <=> Glucosylceramide + D-Galactose (R03355, EC 3.2.1.23). Catalysed by beta-galactosidase: 107847409; beta-galactosidase: 107876085.
  Lactosylceramide sulfate <=> Gangliotriaosylceramide-II3 sulfate. Gangliotriaosylceramide-II3 sulfate + H2O <=> Lactosylceramide sulfate + N-Acetyl-D-galactosamine (R12963, EC 3.2.1.52). Catalysed by hexosaminidase: 107843457, 107851365, 107871323.
  Glutathione <=> Cys-Gly. Glutathione + H2O <=> Cys-Gly + L-Glutamate (R00494, EC 3.4.19.13). Catalysed by gamma-glutamyltranspeptidase / glutathione hydrolase / leukotriene-C4 hydrolase: 107840942, 107871033, 107872309.
  Cys-Gly <=> Glycine + L-Cysteine. Cys-Gly + H2O <=> L-Cysteine + Glycine (R00899, EC 3.4.11.1, 3.4.11.2). Catalysed by leucyl aminopeptidase: 107840870; aminopeptidase N: 107865234.
  Glutathione <=> (5-L-Glutamyl)-L-amino acid. Glutathione + L-Amino acid <=> Cys-Gly + (5-L-Glutamyl)-L-amino acid (R01262, EC 2.3.2.2). Catalysed by gamma-glutamyltranspeptidase / glutathione hydrolase / leukotriene-C4 hydrolase: 107840942, 107871033, 107872309.
  (5-L-Glutamyl)-L-amino acid <=> 5-Oxoproline. (5-L-Glutamyl)-L-amino acid <=> 5-Oxoproline + L-Amino acid (R03749, EC 4.3.2.9). Catalysed by gamma-glutamylcyclotransferase, plant: 107849334, 107851197, 107868061.
  Glutathione <=> R-S-Glutathione. RX + Glutathione <=> Halide + R-S-Glutathione (R03522, EC 2.5.1.18). Catalysed by glutathione S-transferase: 107838848, 107839609, 107842135, 107842140, 107842163, 107842164, 107842166, 107842853, 107842854, 107842862, 107842863, 107842864, 107842865, 107842913, 107842916, 107843526, 107843541, 107843732, 107843765, 107844887, 107845660, 107845661, 107846558, 107846963, 107848053, 107848341, 107848663, 107848668, 107849706, 107851096, 107851339, 107852036, 107852043, 107852922, 107854742, 107854764, 107855428, 107856402, 107857905, 107857906, 107858244, 107858803, 107859660, 107861040, 107861273, 107864532, 107864533, 107864635, 107864808, 107864817, 107864876, 107865894, 107866635, 107870336, 107873717, 107875145, 107877370, 107878527, 107878528, 107878530, 107878532, 107878533, 107878536, 107878537, 107878538, 107879818, 124890471, 124891285, 124891507, 124893002; glutathione dehydrogenase/transferase: 107870482, 107871328.
  R-S-Glutathione <=> R-S-Cysteinylglycine. R-S-Glutathione + H2O <=> R-S-Cysteinylglycine + L-Glutamate (R03916, EC 2.3.2.2). Catalysed by gamma-glutamyltranspeptidase / glutathione hydrolase / leukotriene-C4 hydrolase: 107840942, 107871033, 107872309.
  R-S-Cysteinylglycine <=> S-Substituted L-cysteine. R-S-Cysteinylglycine + H2O <=> S-Substituted L-cysteine + Glycine (R04951, EC 3.4.11.1, 3.4.11.2). Catalysed by leucyl aminopeptidase: 107840870; aminopeptidase N: 107865234.
  Glutathione disulfide <=> Glutathione. 2 Glutathione + NADP+ <=> Glutathione disulfide + NADPH + H+ (R00115, EC 1.8.1.7). Catalysed by glutathione reductase (NADPH): 107863849, 107864303.
  Glutathione disulfide <=> Glutathione. Hydrogen peroxide + 2 Glutathione <=> Glutathione disulfide + 2 H2O (R00274, EC 1.11.1.9). Catalysed by glutathione peroxidase: 107842504, 107848506, 107850817, 107851303, 107854033, 107864929, 107875737.
  Glutathione disulfide <=> Glutathione. 2 Glutathione + ROOH <=> Glutathione disulfide + H2O + ROH (R12578, EC 1.11.1.27). Catalysed by peroxiredoxin 6: 107848474.
  Paragloboside <=> IV4Gala-nLc4-Cer. UDP-D-galactose + Paragloboside <=> UDP + IV4Gala-nLc4-Cer (R11375, EC 2.4.1.228). Catalysed by lactosylceramide 4-alpha-galactosyltransferase: 107846007, 107859407.
  Dolichyl diphosphate <=> Dolichyl phosphate. Dolichyl diphosphate + H2O <=> Dolichyl phosphate + Orthophosphate (R01004, EC 3.6.1.43). Catalysed by dolichyldiphosphatase: 107843045.
  Peptide <=> L-Proline. Peptide + H2O <=> L-Proline + Peptide (R00135, EC 3.4.11.5). Catalysed by proline iminopeptidase: 107846400, 107867377.
  Pyridoxal <=> Pyridoxal phosphate. Pyridoxal phosphate + H2O <=> Pyridoxal + Orthophosphate (R00173, EC 3.1.3.74). Catalysed by pyridoxal phosphate phosphatase PHOSPHO2: 107849011, 107853921, 107854363, 107854364, 107861750, 107865799, 107865800, 107878197, 124890862, 124890863, 124890864, 124890870, 124890871, 124890872.
  P1,P3-Bis(5'-adenosyl) triphosphate <=> ADP. P1,P3-Bis(5'-adenosyl) triphosphate + H2O <=> ADP + AMP (R00187, EC 3.6.1.29). Catalysed by bis(5'-adenosyl)-triphosphatase: 107842729.
  L-Asparagine <=> L-Aspartate. L-Asparagine + H2O <=> L-Aspartate + Ammonia (R00485, EC 3.5.1.1). Catalysed by L-asparaginase / beta-aspartyl-peptidase: 107845425, 107867185.
  Formamide <=> Ammonia. Formamide + H2O <=> Formate + Ammonia (R00524, EC 3.5.1.49). Catalysed by formamidase: 107860201.
  L-Asparagine <=> L-Aspartate. ATP + L-Aspartate + L-Glutamine + H2O <=> AMP + Diphosphate + L-Asparagine + L-Glutamate (R00578, EC 6.3.5.4). Catalysed by asparagine synthase (glutamine-hydrolysing): 107850647, 107873413.
  ITP <=> IDP. ITP + H2O <=> IDP + Orthophosphate (R00719, EC 3.6.1.5). Catalysed by apyrase: 107847332; apyrase: 107846688, 107849793, 107850302, 107851131, 107851132.
  IDP <=> IMP. IDP + H2O <=> IMP + Orthophosphate (R00961, EC 3.6.1.5). Catalysed by apyrase: 107847332; apyrase: 107846688, 107849793, 107850302, 107851131, 107851132.
  ITP <=> IMP. ITP + H2O <=> IMP + Diphosphate (R00720, EC 3.6.1.66). Catalysed by XTP/dITP diphosphohydrolase: 107864517.
  ITP <=> IDP. ATP + IDP <=> ADP + ITP (R00722, EC 2.7.4.6). Catalysed by nucleoside-diphosphate kinase: 107844632, 107855296, 107857425, 107862709, 107872152, 107875867.
  Ethanol <=> Acetaldehyde. Ethanol + NADP+ <=> Acetaldehyde + NADPH + H+ (R00746, EC 1.1.1.2). Catalysed by alcohol dehydrogenase (NADP+): 107842839, 107843459.
  Ethanol <=> Acetaldehyde. Ethanol + NAD+ <=> Acetaldehyde + NADH + H+ (R00754, EC 1.1.1.1). Catalysed by S-(hydroxymethyl)glutathione dehydrogenase / alcohol dehydrogenase: 107842457, 107847267, 107850388, 107866810, 107867453; alcohol dehydrogenase class-P: 107867711, 107869625, 107873027.
  2-(alpha-Hydroxyethyl)thiamine diphosphate <=> Acetaldehyde. Acetaldehyde + Thiamin diphosphate <=> 2-(alpha-Hydroxyethyl)thiamine diphosphate (R00755, EC 4.1.1.1). Catalysed by pyruvate decarboxylase: 107845990, 107859311, 107874609.
  Sucrose 6'-phosphate <=> UDP-glucose. UDP-glucose + D-Fructose 6-phosphate <=> UDP + Sucrose 6'-phosphate (R00766, EC 2.4.1.14). Catalysed by sucrose-phosphate synthase: 107864313, 107877734.
  D-Sorbitol <=> D-Fructose. D-Sorbitol + NAD+ <=> D-Fructose + NADH + H+ (R00875, EC 1.1.1.14). Catalysed by L-iditol 2-dehydrogenase: 107874232.
  Dolichyl phosphate D-mannose <=> GDP-mannose + Dolichyl phosphate. GDP-mannose + Dolichyl phosphate <=> GDP + Dolichyl phosphate D-mannose (R01009, EC 2.4.1.83). Catalysed by dolichol-phosphate mannosyltransferase: 107866798; dolichol phosphate-mannose biosynthesis regulatory protein: 107850697, 107872871; dolichol-phosphate mannosyltransferase subunit 3: 107838779, 107870992.
  D-Ribose <=> D-Ribose 5-phosphate. ATP + D-Ribose <=> ADP + D-Ribose 5-phosphate (R01051, EC 2.7.1.15). Catalysed by ribokinase: 107878559.
  ADP-ribose <=> D-Ribose 5-phosphate. ADP-ribose + H2O <=> AMP + D-Ribose 5-phosphate (R01054, EC 3.6.1.13, 3.6.1.53). Catalysed by manganese-dependent ADP-ribose/CDP-alcohol diphosphatase: 107862601.
  L-Asparagine <=> 3-Cyano-L-alanine. L-Asparagine <=> 3-Cyano-L-alanine + H2O (R01267, EC 3.5.5.4, 4.2.1.65). Catalysed by beta-cyano-L-alanine hydratase/nitrilase: 107847983.
  Nicotinamide-beta-riboside <=> Nicotinamide. Nicotinamide-beta-riboside + H2O <=> Nicotinamide + D-Ribose (R01273, EC 3.2.2.3). Catalysed by uridine nucleosidase: 107843226, 107845103, 107852275.
  2-Oxosuccinamate <=> Oxaloacetate. 2-Oxosuccinamate + H2O <=> Oxaloacetate + Ammonia (R00348, EC 3.5.1.3). Catalysed by omega-amidase: 107855887, 107856590.
  Acyl-[acyl-carrier protein] <=> trans-2,3-Dehydroacyl-[acyl-carrier protein]. Acyl-[acyl-carrier protein] + NADP+ <=> trans-2,3-Dehydroacyl-[acyl-carrier protein] + NADPH + H+ (R01404, EC 1.3.1.10, 1.3.1.-). Catalysed by enoyl-[acyl-carrier protein] reductase I: 107843945, 107873565; mitochondrial enoyl-[acyl-carrier protein] reductase / trans-2-enoyl-CoA reductase: 107846861, 107848020, 107848301, 107848302.
  1,4-beta-D-Xylan <=> D-Xylose. D-Xylose + 1,4-beta-D-Xylan <=> 1,4-beta-D-Xylan + H2O (R01433, EC 3.2.1.37). Catalysed by xylan 1,4-beta-xylosidase: 107840015, 107863019.
  D-Xylose <=> D-Xylulose (R01432, EC 5.3.1.5). Catalysed by xylose isomerase: 107877490.
  alpha-D-Xylose 1-phosphate <=> UDP-D-xylose. UTP + alpha-D-Xylose 1-phosphate <=> Diphosphate + UDP-D-xylose (R01471, EC 2.7.7.64). Catalysed by UDP-sugar pyrophosphorylase: 107852493.
  Deoxycytidine <=> dCMP. dCMP + H2O <=> Deoxycytidine + Orthophosphate (R01664, EC 3.1.3.5, 3.1.3.89). Catalysed by 5'/3'-nucleotidase: 107861725, 107864106, 107873080, 107873081, 107873968, 107874132, 107874789; 5'-deoxynucleotidase: 107848338, 107854258.
  Butanoic acid <=> Butanoyl-CoA. ATP + Butanoic acid + CoA <=> AMP + Diphosphate + Butanoyl-CoA (R01176, EC 6.2.1.2). Catalysed by acetate/butyrate---CoA ligase: 107851004, 107878670.
  Pyridoxal <=> Pyridoxine. Pyridoxine + NADP+ <=> Pyridoxal + NADPH + H+ (R01708, EC 1.1.1.65). Catalysed by pyridoxine 4-dehydrogenase: 107863057.
  Pyridoxal <=> Pyridoxamine. Pyridoxamine + H2O + Oxygen <=> Pyridoxal + Ammonia + Hydrogen peroxide (R01710, EC 1.4.3.5). Catalysed by pyridoxamine 5'-phosphate oxidase: 107870897.
  Pyridoxal <=> Pyridoxine. Pyridoxine + Oxygen <=> Pyridoxal + Hydrogen peroxide (R01711, EC 1.4.3.5). Catalysed by pyridoxamine 5'-phosphate oxidase: 107870897.
  (R)-S-Lactoylglutathione <=> (R)-Lactate. (R)-S-Lactoylglutathione + H2O <=> Glutathione + (R)-Lactate (R01736, EC 3.1.2.6). Catalysed by hydroxyacylglutathione hydrolase: 107852146, 107873262.
  ADP-ribose <=> alpha-D-Ribose 1-phosphate. ADP-ribose + H2O <=> alpha-D-Ribose 1-phosphate + AMP (R01885, EC 3.6.1.21). Catalysed by ADP-sugar diphosphatase: 107866998.
  D-Glucosamine <=> D-Glucosamine 6-phosphate. ATP + D-Glucosamine <=> ADP + D-Glucosamine 6-phosphate (R01961, EC 2.7.1.1). Catalysed by hexokinase: 107840969, 107848321, 107860142, 107861787, 107866897, 107876107.
  (S)-Limonene <=> Geranyl diphosphate. Geranyl diphosphate <=> (S)-Limonene + Diphosphate (R02013, EC 4.2.3.16). Catalysed by (-)-camphene/tricyclene/(4S)-limonene/myrcene synthase: 107840093.
  O-Acetyl-L-homoserine <=> L-Homocysteine. O-Acetyl-L-homoserine + Thiosulfate + Thioredoxin + H+ <=> L-Homocysteine + Sulfite + Thioredoxin disulfide + Acetate (R02026). Catalysed by cystathionine gamma-synthase: 107858737, 107868072.

The pathway described above: Metabolic pathways - Capsicum annuum (peppers)
KEGG pathway cann01100
